Pathway: Tryptophan metabolism - Burkholderia humptydooensis 2002721687
KEGG pathway bul00380
Organism: Burkholderia humptydooensis 2002721687 (Prokaryotes > Bacteria > Betaproteobacteria > Burkholderia)
Projected from a reference pathway through KEGG orthologs, so not all of it need apply to this organism.
Class: Metabolism > Amino acid metabolism

Reactions:
  L-Tryptophan => L-Formylkynurenine. L-Tryptophan + Oxygen <=> L-Formylkynurenine (R00678, EC 1.13.11.11). Catalysed by tryptophan 2,3-dioxygenase: kynA (BW21_3116).
  L-Formylkynurenine => L-Kynurenine. L-Formylkynurenine + H2O <=> Formate + L-Kynurenine (R01959, EC 3.5.1.9). Catalysed by arylformamidase: kynB (BW21_3114).
  3-Hydroxy-L-kynurenine => 3-Hydroxyanthranilate. 3-Hydroxy-L-kynurenine + H2O <=> 3-Hydroxyanthranilate + L-Alanine (R02668, EC 3.7.1.3). Catalysed by kynureninase: kynU (BW21_3115).
  3-Hydroxyanthranilate => Cinnavalininate. 2 3-Hydroxyanthranilate + 4 Oxygen <=> Cinnavalininate + 2 Superoxide + 2 Hydrogen peroxide + 2 H+ (R02670, EC 1.11.1.21, 1.11.1.6). Catalysed by catalase: BW21_128, BW21_4220; catalase-peroxidase: katG (BW21_838).
  Indole-3-acetaldehyde => Indole-3-acetate. Indole-3-acetaldehyde + NAD+ + H2O <=> Indole-3-acetate + NADH + H+ (R02678, EC 1.2.1.3). Catalysed by aldehyde dehydrogenase (NAD+): BW21_1874, BW21_2950.
  (Indol-3-yl)acetamide => Indole-3-acetate. (Indol-3-yl)acetamide + H2O <=> Indole-3-acetate + Ammonia (R03096, EC 3.5.1.4, 3.5.1.-). Catalysed by amidase: BW21_2793, BW21_352, BW21_3677, BW21_5417, BW21_5423; indoleacetamide hydrolase: mdlY (BW21_4067).
  3-Indoleacetonitrile => Indole-3-acetate. 3-Indoleacetonitrile + 2 H2O <=> Indole-3-acetate + Ammonia (R03093, EC 3.5.5.1). Catalysed by nitrilase: BW21_537.
  L-Formylkynurenine => Formylanthranilate. L-Formylkynurenine + H2O <=> Formylanthranilate + L-Alanine (R03936, EC 3.7.1.3). Catalysed by kynureninase: kynU.
  Formylanthranilate => Anthranilate. Formylanthranilate + H2O <=> Formate + Anthranilate (R00988, EC 3.5.1.9). Catalysed by arylformamidase: kynB.
  L-Kynurenine => Anthranilate. L-Kynurenine + H2O <=> Anthranilate + L-Alanine (R00987, EC 3.7.1.3). Catalysed by kynureninase: kynU.
  2-Oxoadipate => Glutaryl-CoA. 2-Oxoadipate + CoA + NAD+ <=> Glutaryl-CoA + CO2 + NADH + H+ (R01933, EC 1.2.1.-). Catalysed by dihydrolipoyl dehydrogenase: lpdA (BW21_1484), lpdA (BW21_2271), lpdA (BW21_4371); 2-oxoglutarate dehydrogenase E2 component (dihydrolipoamide succinyltransferase): sucB (BW21_2272).
  Glutaryl-CoA => Crotonoyl-CoA. Glutaryl-CoA + Electron-transferring flavoprotein <=> Crotonoyl-CoA + Reduced electron-transferring flavoprotein + CO2 (R02488, EC 1.3.8.6). Catalysed by glutaryl-CoA dehydrogenase: BW21_952.
  Crotonoyl-CoA => (S)-3-Hydroxybutanoyl-CoA. (S)-3-Hydroxybutanoyl-CoA <=> Crotonoyl-CoA + H2O (R03026, EC 4.2.1.17). Catalysed by enoyl-CoA hydratase: BW21_627; 3-hydroxyacyl-CoA dehydrogenase / enoyl-CoA hydratase / 3-hydroxybutyryl-CoA epimerase: BW21_136.
  (S)-3-Hydroxybutanoyl-CoA => Acetoacetyl-CoA. (S)-3-Hydroxybutanoyl-CoA + NAD+ <=> Acetoacetyl-CoA + NADH + H+ (R01975, EC 1.1.1.35). Catalysed by 3-hydroxyacyl-CoA dehydrogenase / enoyl-CoA hydratase / 3-hydroxybutyryl-CoA epimerase: BW21_136.
  Acetoacetyl-CoA => Acetyl-CoA. 2 Acetyl-CoA <=> CoA + Acetoacetyl-CoA (R00238, EC 2.3.1.9). Catalysed by acetyl-CoA C-acetyltransferase: BW21_137, BW21_1842, BW21_1848, BW21_3511.
  5-Hydroxy-N-formylkynurenine => 5-Hydroxykynurenine. 5-Hydroxy-N-formylkynurenine + H2O <=> 5-Hydroxykynurenine + Formate (R04911, EC 3.5.1.9). Catalysed by arylformamidase: kynB.
  5-Hydroxyindoleacetaldehyde => 5-Hydroxyindoleacetate. 5-Hydroxyindoleacetaldehyde + NAD+ + H2O <=> 5-Hydroxyindoleacetate + H+ + NADH (R04903, EC 1.2.1.3). Catalysed by aldehyde dehydrogenase (NAD+): BW21_1874, BW21_2950.
